Reactions with no subsystem in an organism or community that the file does not name (part 6 of 6)
Subsystem of EColiCore2_deFBA (YannickDuport/rdeFBA-Variability), a genome-scale metabolic model of an organism or community that the file does not name. It holds 428 reactions and 2 genes.

reaction | equation | compartment | EC | gene rule | PMID
RNTR3c2_enzyme | 132 L-Alanine + 35 L-Cysteine + 102 L-Aspartate + 121 L-Glutamate + 63 L-Phenylalanine + 127 Glycine + 43 L-Histidine + 101 L-Isoleucine + 93 L-Lysine + 121 L-Leucine + 26 L-Methionine + 84 L-Asparagine + 65 L-Proline + 60 L-Glutamine + 94 L-Arginine + 67 L-Serine + 81 L-Threonine + 99 L-Valine + 16 L-Tryptophan + 70 L-Tyrosine + FMN C17H19N4O9P + 1600 ATP C10H12N5O13P3 + 3200 GTP C10H12N5O14P3 → RNTR3c2_enzyme + 1600 AMP C10H12N5O7P + 1600 Diphosphate + 3200 GDP C10H12N5O11P2 + 3200 Phosphate | cytosol | - | R_gene | -
RPE_enzyme | 28 L-Alanine + 2 L-Cysteine + 10 L-Aspartate + 10 L-Glutamate + 12 L-Phenylalanine + 12 Glycine + 8 L-Histidine + 12 L-Isoleucine + 3 L-Lysine + 21 L-Leucine + 7 L-Methionine + 6 L-Asparagine + 12 L-Proline + 11 L-Glutamine + 12 L-Arginine + 13 L-Serine + 15 L-Threonine + 8 L-Valine + 4 L-Tryptophan + 4 L-Tyrosine + Co2+ + 210 ATP C10H12N5O13P3 + 420 GTP C10H12N5O14P3 → RPE_enzyme + 210 AMP C10H12N5O7P + 210 Diphosphate + 420 GDP C10H12N5O11P2 + 420 Phosphate | cytosol | - | R_gene | -
RPI_enzyme | 48 L-Alanine + 2 L-Cysteine + 28 L-Aspartate + 22 L-Glutamate + 10 L-Phenylalanine + 52 Glycine + 8 L-Histidine + 40 L-Isoleucine + 26 L-Lysine + 32 L-Leucine + 14 L-Methionine + 14 L-Asparagine + 16 L-Proline + 16 L-Glutamine + 12 L-Arginine + 20 L-Serine + 22 L-Threonine + 48 L-Valine + 2 L-Tryptophan + 6 L-Tyrosine + 438 ATP C10H12N5O13P3 + 876 GTP C10H12N5O14P3 → RPI_enzyme + 438 AMP C10H12N5O7P + 438 Diphosphate + 876 GDP C10H12N5O11P2 + 876 Phosphate | cytosol | - | R_gene | -
SADT2_enzyme | 58 L-Alanine + 4 L-Cysteine + 51 L-Aspartate + 57 L-Glutamate + 29 L-Phenylalanine + 56 Glycine + 19 L-Histidine + 47 L-Isoleucine + 31 L-Lysine + 80 L-Leucine + 20 L-Methionine + 29 L-Asparagine + 32 L-Proline + 37 L-Glutamine + 58 L-Arginine + 42 L-Serine + 40 L-Threonine + 54 L-Valine + 11 L-Tryptophan + 22 L-Tyrosine + 777 ATP C10H12N5O13P3 + 1554 GTP C10H12N5O14P3 → SADT2_enzyme + 777 AMP C10H12N5O7P + 777 Diphosphate + 1554 GDP C10H12N5O11P2 + 1554 Phosphate | cytosol | - | R_gene | -
SDPDS_enzyme | 80 L-Alanine + 10 L-Cysteine + 38 L-Aspartate + 48 L-Glutamate + 34 L-Phenylalanine + 58 Glycine + 22 L-Histidine + 38 L-Isoleucine + 16 L-Lysine + 70 L-Leucine + 22 L-Methionine + 38 L-Asparagine + 36 L-Proline + 40 L-Glutamine + 44 L-Arginine + 28 L-Serine + 42 L-Threonine + 64 L-Valine + 12 L-Tryptophan + 10 L-Tyrosine + 2 Zinc + 2 Co2+ + 750 ATP C10H12N5O13P3 + 1500 GTP C10H12N5O14P3 → SDPDS_enzyme + 750 AMP C10H12N5O7P + 750 Diphosphate + 1500 GDP C10H12N5O11P2 + 1500 Phosphate | cytosol | - | R_gene | -
SDPTA_enzyme | 102 L-Alanine + 12 L-Cysteine + 44 L-Aspartate + 44 L-Glutamate + 48 L-Phenylalanine + 80 Glycine + 32 L-Histidine + 48 L-Isoleucine + 32 L-Lysine + 58 L-Leucine + 20 L-Methionine + 20 L-Asparagine + 40 L-Proline + 36 L-Glutamine + 34 L-Arginine + 28 L-Serine + 44 L-Threonine + 66 L-Valine + 4 L-Tryptophan + 20 L-Tyrosine + 2 Pyridoxine 5'-phosphate + 812 ATP C10H12N5O13P3 + 1624 GTP C10H12N5O14P3 → SDPTA_enzyme + 812 AMP C10H12N5O7P + 812 Diphosphate + 1624 GDP C10H12N5O11P2 + 1624 Phosphate | cytosol | - | R_gene | -
SERAT_enzyme | 192 L-Alanine + 18 L-Cysteine + 84 L-Aspartate + 90 L-Glutamate + 36 L-Phenylalanine + 156 Glycine + 60 L-Histidine + 138 L-Isoleucine + 72 L-Lysine + 126 L-Leucine + 54 L-Methionine + 60 L-Asparagine + 84 L-Proline + 54 L-Glutamine + 72 L-Arginine + 90 L-Serine + 72 L-Threonine + 120 L-Valine + 18 L-Tryptophan + 42 L-Tyrosine + 1638 ATP C10H12N5O13P3 + 3276 GTP C10H12N5O14P3 → SERAT_enzyme + 1638 AMP C10H12N5O7P + 1638 Diphosphate + 3276 GDP C10H12N5O11P2 + 3276 Phosphate | cytosol | - | R_gene | -
SHCHD2_enzyme | 45 L-Alanine + 7 L-Cysteine + 28 L-Aspartate + 26 L-Glutamate + 15 L-Phenylalanine + 41 Glycine + 8 L-Histidine + 26 L-Isoleucine + 16 L-Lysine + 55 L-Leucine + 10 L-Methionine + 16 L-Asparagine + 18 L-Proline + 26 L-Glutamine + 32 L-Arginine + 19 L-Serine + 22 L-Threonine + 36 L-Valine + 5 L-Tryptophan + 6 L-Tyrosine + 457 ATP C10H12N5O13P3 + 914 GTP C10H12N5O14P3 → SHCHD2_enzyme + 457 AMP C10H12N5O7P + 457 Diphosphate + 914 GDP C10H12N5O11P2 + 914 Phosphate | cytosol | - | R_gene | -
SHCHF_enzyme | 45 L-Alanine + 7 L-Cysteine + 28 L-Aspartate + 26 L-Glutamate + 15 L-Phenylalanine + 41 Glycine + 8 L-Histidine + 26 L-Isoleucine + 16 L-Lysine + 55 L-Leucine + 10 L-Methionine + 16 L-Asparagine + 18 L-Proline + 26 L-Glutamine + 32 L-Arginine + 19 L-Serine + 22 L-Threonine + 36 L-Valine + 5 L-Tryptophan + 6 L-Tyrosine + 457 ATP C10H12N5O13P3 + 914 GTP C10H12N5O14P3 → SHCHF_enzyme + 457 AMP C10H12N5O7P + 457 Diphosphate + 914 GDP C10H12N5O11P2 + 914 Phosphate | cytosol | - | R_gene | -
SHK3Dr_enzyme | 30 L-Alanine + 3 L-Cysteine + 13 L-Aspartate + 17 L-Glutamate + 14 L-Phenylalanine + 25 Glycine + 8 L-Histidine + 18 L-Isoleucine + 8 L-Lysine + 35 L-Leucine + 5 L-Methionine + 11 L-Asparagine + 13 L-Proline + 10 L-Glutamine + 13 L-Arginine + 17 L-Serine + 12 L-Threonine + 13 L-Valine + 2 L-Tryptophan + 5 L-Tyrosine + 272 ATP C10H12N5O13P3 + 544 GTP C10H12N5O14P3 → SHK3Dr_enzyme + 272 AMP C10H12N5O7P + 272 Diphosphate + 544 GDP C10H12N5O11P2 + 544 Phosphate | cytosol | - | R_gene | -
SHKK_enzyme | 12 L-Alanine + 9 L-Aspartate + 21 L-Glutamate + 4 L-Phenylalanine + 13 Glycine + 2 L-Histidine + 10 L-Isoleucine + 10 L-Lysine + 15 L-Leucine + 4 L-Methionine + 8 L-Asparagine + 5 L-Proline + 9 L-Glutamine + 15 L-Arginine + 7 L-Serine + 11 L-Threonine + 14 L-Valine + L-Tryptophan + 3 L-Tyrosine + Magnesium + 173 ATP C10H12N5O13P3 + 346 GTP C10H12N5O14P3 → SHKK_enzyme + 173 AMP C10H12N5O7P + 173 Diphosphate + 346 GDP C10H12N5O11P2 + 346 Phosphate | cytosol | - | R_gene | -
SHSL1_enzyme | 172 L-Alanine + 20 L-Cysteine + 84 L-Aspartate + 84 L-Glutamate + 48 L-Phenylalanine + 140 Glycine + 44 L-Histidine + 56 L-Isoleucine + 52 L-Lysine + 200 L-Leucine + 24 L-Methionine + 60 L-Asparagine + 68 L-Proline + 56 L-Glutamine + 92 L-Arginine + 88 L-Serine + 84 L-Threonine + 124 L-Valine + 8 L-Tryptophan + 40 L-Tyrosine + 4 Pyridoxine 5'-phosphate + 1544 ATP C10H12N5O13P3 + 3088 GTP C10H12N5O14P3 → SHSL1_enzyme + 1544 AMP C10H12N5O7P + 1544 Diphosphate + 3088 GDP C10H12N5O11P2 + 3088 Phosphate | cytosol | - | R_gene | -
SO4t2pp_enzyme | 69 L-Alanine + 6 L-Cysteine + 20 L-Aspartate + 13 L-Glutamate + 27 L-Phenylalanine + 51 Glycine + 10 L-Histidine + 48 L-Isoleucine + 12 L-Lysine + 82 L-Leucine + 21 L-Methionine + 11 L-Asparagine + 30 L-Proline + 14 L-Glutamine + 27 L-Arginine + 28 L-Serine + 26 L-Threonine + 50 L-Valine + 7 L-Tryptophan + 7 L-Tyrosine + 559 ATP C10H12N5O13P3 + 1118 GTP C10H12N5O14P3 → SO4t2pp_enzyme + 559 AMP C10H12N5O7P + 559 Diphosphate + 1118 GDP C10H12N5O11P2 + 1118 Phosphate | cytosol | - | R_gene | -
SUCCt2_2pp_enzyme | 44 L-Alanine + 4 L-Cysteine + 14 L-Aspartate + 12 L-Glutamate + 25 L-Phenylalanine + 42 Glycine + 6 L-Histidine + 47 L-Isoleucine + 21 L-Lysine + 52 L-Leucine + 15 L-Methionine + 11 L-Asparagine + 11 L-Proline + 13 L-Glutamine + 10 L-Arginine + 26 L-Serine + 22 L-Threonine + 43 L-Valine + L-Tryptophan + 9 L-Tyrosine + 428 ATP C10H12N5O13P3 + 856 GTP C10H12N5O14P3 → SUCCt2_2pp_enzyme + 428 AMP C10H12N5O7P + 428 Diphosphate + 856 GDP C10H12N5O11P2 + 856 Phosphate | cytosol | - | R_gene | -
SUCCt3pp_enzyme | 48 L-Alanine + 5 L-Cysteine + 15 L-Aspartate + 12 L-Glutamate + 23 L-Phenylalanine + 38 Glycine + 6 L-Histidine + 50 L-Isoleucine + 16 L-Lysine + 53 L-Leucine + 16 L-Methionine + 10 L-Asparagine + 22 L-Proline + 10 L-Glutamine + 12 L-Arginine + 27 L-Serine + 19 L-Threonine + 43 L-Valine + 6 L-Tryptophan + 15 L-Tyrosine + 446 ATP C10H12N5O13P3 + 892 GTP C10H12N5O14P3 → SUCCt3pp_enzyme + 446 AMP C10H12N5O7P + 446 Diphosphate + 892 GDP C10H12N5O11P2 + 892 Phosphate | cytosol | - | R_gene | -
SUCDi_enzyme | 91 L-Alanine + 22 L-Cysteine + 54 L-Aspartate + 61 L-Glutamate + 45 L-Phenylalanine + 93 Glycine + 27 L-Histidine + 62 L-Isoleucine + 40 L-Lysine + 109 L-Leucine + 36 L-Methionine + 41 L-Asparagine + 45 L-Proline + 35 L-Glutamine + 66 L-Arginine + 60 L-Serine + 53 L-Threonine + 84 L-Valine + 16 L-Tryptophan + 30 L-Tyrosine + 2 [4Fe-4S] iron-sulfur cluster + FAD + 2 Protoheme C34H30FeN4O4 + [2Fe-2S] iron-sulfur cluster + 1070 ATP C10H12N5O13P3 + 2140 GTP C10H12N5O14P3 → SUCDi_enzyme + 1070 AMP C10H12N5O7P + 1070 Diphosphate + 2140 GDP C10H12N5O11P2 + 2140 Phosphate | cytosol | - | R_gene | -
SUCOAS_enzyme | 152 L-Alanine + 20 L-Cysteine + 64 L-Aspartate + 92 L-Glutamate + 38 L-Phenylalanine + 168 Glycine + 22 L-Histidine + 106 L-Isoleucine + 92 L-Lysine + 104 L-Leucine + 30 L-Methionine + 40 L-Asparagine + 58 L-Proline + 48 L-Glutamine + 44 L-Arginine + 38 L-Serine + 82 L-Threonine + 124 L-Valine + 6 L-Tryptophan + 26 L-Tyrosine + 2 Magnesium + 1354 ATP C10H12N5O13P3 + 2708 GTP C10H12N5O14P3 → SUCOAS_enzyme + 1354 AMP C10H12N5O7P + 1354 Diphosphate + 2708 GDP C10H12N5O11P2 + 2708 Phosphate | cytosol | - | R_gene | -
SULR_enzyme | 756 L-Alanine + 40 L-Cysteine + 408 L-Aspartate + 576 L-Glutamate + 256 L-Phenylalanine + 484 Glycine + 140 L-Histidine + 320 L-Isoleucine + 348 L-Lysine + 696 L-Leucine + 120 L-Methionine + 304 L-Asparagine + 364 L-Proline + 284 L-Glutamine + 436 L-Arginine + 312 L-Serine + 388 L-Threonine + 528 L-Valine + 120 L-Tryptophan + 192 L-Tyrosine + 4 [4Fe-4S] iron-sulfur cluster + 8 FAD + 4 Siroheme C42H36FeN4O16 + 8 FMN C17H19N4O9P + 7072 ATP C10H12N5O13P3 + 14144 GTP C10H12N5O14P3 → SULR_enzyme + 7072 AMP C10H12N5O7P + 7072 Diphosphate + 14144 GDP C10H12N5O11P2 + 14144 Phosphate | cytosol | - | R_gene | -
TALA_enzyme | 62 L-Alanine + 8 L-Cysteine + 36 L-Aspartate + 54 L-Glutamate + 22 L-Phenylalanine + 32 Glycine + 14 L-Histidine + 40 L-Isoleucine + 44 L-Lysine + 62 L-Leucine + 10 L-Methionine + 18 L-Asparagine + 28 L-Proline + 34 L-Glutamine + 36 L-Arginine + 34 L-Serine + 26 L-Threonine + 44 L-Valine + 8 L-Tryptophan + 20 L-Tyrosine + 632 ATP C10H12N5O13P3 + 1264 GTP C10H12N5O14P3 → TALA_enzyme + 632 AMP C10H12N5O7P + 632 Diphosphate + 1264 GDP C10H12N5O11P2 + 1264 Phosphate | cytosol | - | R_gene | -
TDSK_enzyme | 32 L-Alanine + 5 L-Cysteine + 16 L-Aspartate + 14 L-Glutamate + 4 L-Phenylalanine + 30 Glycine + 7 L-Histidine + 13 L-Isoleucine + 13 L-Lysine + 38 L-Leucine + 6 L-Methionine + 8 L-Asparagine + 21 L-Proline + 15 L-Glutamine + 21 L-Arginine + 16 L-Serine + 14 L-Threonine + 39 L-Valine + 9 L-Tryptophan + 7 L-Tyrosine + 328 ATP C10H12N5O13P3 + 656 GTP C10H12N5O14P3 → TDSK_enzyme + 328 AMP C10H12N5O7P + 328 Diphosphate + 656 GDP C10H12N5O11P2 + 656 Phosphate | cytosol | - | R_gene | -
THD2pp_enzyme | 119 L-Alanine + 7 L-Cysteine + 37 L-Aspartate + 49 L-Glutamate + 45 L-Phenylalanine + 88 Glycine + 16 L-Histidine + 75 L-Isoleucine + 43 L-Lysine + 91 L-Leucine + 36 L-Methionine + 38 L-Asparagine + 40 L-Proline + 29 L-Glutamine + 29 L-Arginine + 55 L-Serine + 52 L-Threonine + 96 L-Valine + 11 L-Tryptophan + 16 L-Tyrosine + 972 ATP C10H12N5O13P3 + 1944 GTP C10H12N5O14P3 → THD2pp_enzyme + 972 AMP C10H12N5O7P + 972 Diphosphate + 1944 GDP C10H12N5O11P2 + 1944 Phosphate | cytosol | - | R_gene | -
THDPS_enzyme | 72 L-Alanine + 9 L-Cysteine + 42 L-Aspartate + 57 L-Glutamate + 24 L-Phenylalanine + 78 Glycine + 9 L-Histidine + 66 L-Isoleucine + 39 L-Lysine + 45 L-Leucine + 15 L-Methionine + 36 L-Asparagine + 27 L-Proline + 36 L-Glutamine + 48 L-Arginine + 42 L-Serine + 42 L-Threonine + 99 L-Valine + 9 L-Tryptophan + 27 L-Tyrosine + 822 ATP C10H12N5O13P3 + 1644 GTP C10H12N5O14P3 → THDPS_enzyme + 822 AMP C10H12N5O7P + 822 Diphosphate + 1644 GDP C10H12N5O11P2 + 1644 Phosphate | cytosol | - | R_gene | -
THRD_L_enzyme | 112 L-Alanine + 24 L-Cysteine + 84 L-Aspartate + 72 L-Glutamate + 36 L-Phenylalanine + 132 Glycine + 24 L-Histidine + 136 L-Isoleucine + 72 L-Lysine + 84 L-Leucine + 36 L-Methionine + 56 L-Asparagine + 40 L-Proline + 36 L-Glutamine + 64 L-Arginine + 92 L-Serine + 68 L-Threonine + 116 L-Valine + 32 L-Tyrosine + 4 Pyridoxine 5'-phosphate + 1316 ATP C10H12N5O13P3 + 2632 GTP C10H12N5O14P3 → THRD_L_enzyme + 1316 AMP C10H12N5O7P + 1316 Diphosphate + 2632 GDP C10H12N5O11P2 + 2632 Phosphate | cytosol | - | R_gene | -
THRS_enzyme | 47 L-Alanine + 4 L-Cysteine + 24 L-Aspartate + 29 L-Glutamate + 24 L-Phenylalanine + 28 Glycine + 10 L-Histidine + 17 L-Isoleucine + 22 L-Lysine + 54 L-Leucine + 8 L-Methionine + 19 L-Asparagine + 23 L-Proline + 21 L-Glutamine + 17 L-Arginine + 19 L-Serine + 23 L-Threonine + 27 L-Valine + 3 L-Tryptophan + 9 L-Tyrosine + Pyridoxine 5'-phosphate + 428 ATP C10H12N5O13P3 + 856 GTP C10H12N5O14P3 → THRS_enzyme + 428 AMP C10H12N5O7P + 428 Diphosphate + 856 GDP C10H12N5O11P2 + 856 Phosphate | cytosol | - | R_gene | -
THZPSN3_enzyme | 180 L-Alanine + 31 L-Cysteine + 143 L-Aspartate + 150 L-Glutamate + 65 L-Phenylalanine + 174 Glycine + 53 L-Histidine + 143 L-Isoleucine + 88 L-Lysine + 236 L-Leucine + 63 L-Methionine + 79 L-Asparagine + 80 L-Proline + 118 L-Glutamine + 160 L-Arginine + 126 L-Serine + 104 L-Threonine + 155 L-Valine + 28 L-Tryptophan + 59 L-Tyrosine + 2 Zinc + [4Fe-4S] iron-sulfur cluster + 2 Pyridoxine 5'-phosphate + 2235 ATP C10H12N5O13P3 + 4470 GTP C10H12N5O14P3 → THZPSN3_enzyme + 2235 AMP C10H12N5O7P + 2235 Diphosphate + 4470 GDP C10H12N5O11P2 + 4470 Phosphate | cytosol | - | R_gene | -
TKT1_enzyme | 178 L-Alanine + 10 L-Cysteine + 70 L-Aspartate + 96 L-Glutamate + 52 L-Phenylalanine + 116 Glycine + 36 L-Histidine + 64 L-Isoleucine + 70 L-Lysine + 100 L-Leucine + 44 L-Methionine + 44 L-Asparagine + 60 L-Proline + 46 L-Glutamine + 56 L-Arginine + 74 L-Serine + 66 L-Threonine + 76 L-Valine + 22 L-Tryptophan + 46 L-Tyrosine + 2 Magnesium + 2 Thiamine diphosphate + 1326 ATP C10H12N5O13P3 + 2652 GTP C10H12N5O14P3 → TKT1_enzyme + 1326 AMP C10H12N5O7P + 1326 Diphosphate + 2652 GDP C10H12N5O11P2 + 2652 Phosphate | cytosol | - | R_gene | -
TKT2_enzyme | 178 L-Alanine + 10 L-Cysteine + 70 L-Aspartate + 96 L-Glutamate + 52 L-Phenylalanine + 116 Glycine + 36 L-Histidine + 64 L-Isoleucine + 70 L-Lysine + 100 L-Leucine + 44 L-Methionine + 44 L-Asparagine + 60 L-Proline + 46 L-Glutamine + 56 L-Arginine + 74 L-Serine + 66 L-Threonine + 76 L-Valine + 22 L-Tryptophan + 46 L-Tyrosine + 2 Magnesium + 2 Thiamine diphosphate + 1326 ATP C10H12N5O13P3 + 2652 GTP C10H12N5O14P3 → TKT2_enzyme + 1326 AMP C10H12N5O7P + 1326 Diphosphate + 2652 GDP C10H12N5O11P2 + 2652 Phosphate | cytosol | - | R_gene | -
TMDS_enzyme | 26 L-Alanine + 10 L-Cysteine + 42 L-Aspartate + 26 L-Glutamate + 26 L-Phenylalanine + 36 Glycine + 22 L-Histidine + 32 L-Isoleucine + 24 L-Lysine + 56 L-Leucine + 14 L-Methionine + 22 L-Asparagine + 28 L-Proline + 32 L-Glutamine + 26 L-Arginine + 20 L-Serine + 28 L-Threonine + 26 L-Valine + 14 L-Tryptophan + 18 L-Tyrosine + 528 ATP C10H12N5O13P3 + 1056 GTP C10H12N5O14P3 → TMDS_enzyme + 528 AMP C10H12N5O7P + 528 Diphosphate + 1056 GDP C10H12N5O11P2 + 1056 Phosphate | cytosol | - | R_gene | -
TMPK_enzyme | 36 L-Alanine + 6 L-Cysteine + 34 L-Aspartate + 12 L-Glutamate + 11 L-Phenylalanine + 29 Glycine + 7 L-Histidine + 18 L-Isoleucine + 7 L-Lysine + 48 L-Leucine + 6 L-Methionine + 7 L-Asparagine + 17 L-Proline + 8 L-Glutamine + 17 L-Arginine + 19 L-Serine + 16 L-Threonine + 14 L-Valine + 5 L-Tryptophan + 8 L-Tyrosine + 325 ATP C10H12N5O13P3 + 650 GTP C10H12N5O14P3 → TMPK_enzyme + 325 AMP C10H12N5O7P + 325 Diphosphate + 650 GDP C10H12N5O11P2 + 650 Phosphate | cytosol | - | R_gene | -
TMPPP_enzyme | 31 L-Alanine + 15 L-Aspartate + 10 L-Glutamate + 4 L-Phenylalanine + 15 Glycine + 5 L-Histidine + 14 L-Isoleucine + 3 L-Lysine + 22 L-Leucine + 3 L-Methionine + 3 L-Asparagine + 11 L-Proline + 12 L-Glutamine + 17 L-Arginine + 8 L-Serine + 9 L-Threonine + 19 L-Valine + 3 L-Tryptophan + 7 L-Tyrosine + Magnesium + 211 ATP C10H12N5O13P3 + 422 GTP C10H12N5O14P3 → TMPPP_enzyme + 211 AMP C10H12N5O7P + 211 Diphosphate + 422 GDP C10H12N5O11P2 + 422 Phosphate | cytosol | - | R_gene | -
TPI_enzyme | 90 L-Alanine + 6 L-Cysteine + 20 L-Aspartate + 42 L-Glutamate + 12 L-Phenylalanine + 44 Glycine + 16 L-Histidine + 38 L-Isoleucine + 32 L-Lysine + 34 L-Leucine + 14 L-Methionine + 18 L-Asparagine + 14 L-Proline + 22 L-Glutamine + 16 L-Arginine + 22 L-Serine + 18 L-Threonine + 38 L-Valine + 4 L-Tryptophan + 10 L-Tyrosine + 510 ATP C10H12N5O13P3 + 1020 GTP C10H12N5O14P3 → TPI_enzyme + 510 AMP C10H12N5O7P + 510 Diphosphate + 1020 GDP C10H12N5O11P2 + 1020 Phosphate | cytosol | - | R_gene | -
TRPAS2_enzyme | 176 L-Alanine + 28 L-Cysteine + 100 L-Aspartate + 136 L-Glutamate + 92 L-Phenylalanine + 148 Glycine + 32 L-Histidine + 116 L-Isoleucine + 116 L-Lysine + 144 L-Leucine + 64 L-Methionine + 60 L-Asparagine + 80 L-Proline + 80 L-Glutamine + 96 L-Arginine + 76 L-Serine + 108 L-Threonine + 124 L-Valine + 8 L-Tryptophan + 100 L-Tyrosine + 4 Pyridoxine 5'-phosphate + 1884 ATP C10H12N5O13P3 + 3768 GTP C10H12N5O14P3 → TRPAS2_enzyme + 1884 AMP C10H12N5O7P + 1884 Diphosphate + 3768 GDP C10H12N5O11P2 + 3768 Phosphate | cytosol | - | R_gene | -
TRPS3_enzyme | 162 L-Alanine + 16 L-Cysteine + 60 L-Aspartate + 94 L-Glutamate + 50 L-Phenylalanine + 124 Glycine + 36 L-Histidine + 86 L-Isoleucine + 62 L-Lysine + 132 L-Leucine + 40 L-Methionine + 46 L-Asparagine + 74 L-Proline + 56 L-Glutamine + 58 L-Arginine + 58 L-Serine + 64 L-Threonine + 72 L-Valine + 2 L-Tryptophan + 38 L-Tyrosine + 2 Pyridoxine 5'-phosphate + 1330 ATP C10H12N5O13P3 + 2660 GTP C10H12N5O14P3 → TRPS3_enzyme + 1330 AMP C10H12N5O7P + 1330 Diphosphate + 2660 GDP C10H12N5O11P2 + 2660 Phosphate | cytosol | - | R_gene | -
TRSARr_enzyme | 33 L-Alanine + 4 L-Cysteine + 11 L-Aspartate + 19 L-Glutamate + 11 L-Phenylalanine + 30 Glycine + 6 L-Histidine + 19 L-Isoleucine + 14 L-Lysine + 34 L-Leucine + 9 L-Methionine + 14 L-Asparagine + 10 L-Proline + 12 L-Glutamine + 11 L-Arginine + 16 L-Serine + 16 L-Threonine + 22 L-Valine + L-Tyrosine + 292 ATP C10H12N5O13P3 + 584 GTP C10H12N5O14P3 → TRSARr_enzyme + 292 AMP C10H12N5O7P + 292 Diphosphate + 584 GDP C10H12N5O11P2 + 584 Phosphate | cytosol | - | R_gene | -
TYRL_enzyme | 168 L-Alanine + 12 L-Cysteine + 44 L-Aspartate + 60 L-Glutamate + 32 L-Phenylalanine + 76 Glycine + 24 L-Histidine + 52 L-Isoleucine + 32 L-Lysine + 124 L-Leucine + 28 L-Methionine + 24 L-Asparagine + 56 L-Proline + 40 L-Glutamine + 44 L-Arginine + 52 L-Serine + 60 L-Threonine + 80 L-Valine + 8 L-Tryptophan + 8 L-Tyrosine + 1024 ATP C10H12N5O13P3 + 2048 GTP C10H12N5O14P3 → TYRL_enzyme + 1024 AMP C10H12N5O7P + 1024 Diphosphate + 2048 GDP C10H12N5O11P2 + 2048 Phosphate | cytosol | - | R_gene | -
TYRTA_enzyme | 102 L-Alanine + 10 L-Cysteine + 38 L-Aspartate + 52 L-Glutamate + 34 L-Phenylalanine + 60 Glycine + 12 L-Histidine + 34 L-Isoleucine + 26 L-Lysine + 86 L-Leucine + 22 L-Methionine + 34 L-Asparagine + 36 L-Proline + 30 L-Glutamine + 46 L-Arginine + 42 L-Serine + 30 L-Threonine + 60 L-Valine + 10 L-Tryptophan + 30 L-Tyrosine + 2 Pyridoxine 5'-phosphate + 794 ATP C10H12N5O13P3 + 1588 GTP C10H12N5O14P3 → TYRTA_enzyme + 794 AMP C10H12N5O7P + 794 Diphosphate + 1588 GDP C10H12N5O11P2 + 1588 Phosphate | cytosol | - | R_gene | -
U23GAAT_enzyme | 99 L-Alanine + 21 L-Cysteine + 63 L-Aspartate + 27 L-Glutamate + 12 L-Phenylalanine + 114 Glycine + 18 L-Histidine + 108 L-Isoleucine + 42 L-Lysine + 60 L-Leucine + 39 L-Methionine + 60 L-Asparagine + 36 L-Proline + 54 L-Glutamine + 39 L-Arginine + 51 L-Serine + 54 L-Threonine + 96 L-Valine + 9 L-Tryptophan + 21 L-Tyrosine + 1023 ATP C10H12N5O13P3 + 2046 GTP C10H12N5O14P3 → U23GAAT_enzyme + 1023 AMP C10H12N5O7P + 1023 Diphosphate + 2046 GDP C10H12N5O11P2 + 2046 Phosphate | cytosol | - | R_gene | -
UAAGDS_enzyme | 66 L-Alanine + 8 L-Cysteine + 34 L-Aspartate + 29 L-Glutamate + 10 L-Phenylalanine + 43 Glycine + 19 L-Histidine + 19 L-Isoleucine + 16 L-Lysine + 52 L-Leucine + 13 L-Methionine + 17 L-Asparagine + 17 L-Proline + 16 L-Glutamine + 28 L-Arginine + 21 L-Serine + 25 L-Threonine + 44 L-Valine + 7 L-Tryptophan + 11 L-Tyrosine + Magnesium + 495 ATP C10H12N5O13P3 + 990 GTP C10H12N5O14P3 → UAAGDS_enzyme + 495 AMP C10H12N5O7P + 495 Diphosphate + 990 GDP C10H12N5O11P2 + 990 Phosphate | cytosol | - | R_gene | -
UAGAAT_enzyme | 82 L-Alanine + 15 L-Cysteine + 39 L-Aspartate + 62 L-Glutamate + 32 L-Phenylalanine + 94 Glycine + 37 L-Histidine + 85 L-Isoleucine + 34 L-Lysine + 41 L-Leucine + 14 L-Methionine + 42 L-Asparagine + 28 L-Proline + 22 L-Glutamine + 46 L-Arginine + 36 L-Serine + 54 L-Threonine + 82 L-Valine + 19 L-Tyrosine + 864 ATP C10H12N5O13P3 + 1728 GTP C10H12N5O14P3 → UAGAAT_enzyme + 864 AMP C10H12N5O7P + 864 Diphosphate + 1728 GDP C10H12N5O11P2 + 1728 Phosphate | cytosol | - | R_gene | -
UAGCVT_enzyme | 47 L-Alanine + 6 L-Cysteine + 23 L-Aspartate + 29 L-Glutamate + 11 L-Phenylalanine + 40 Glycine + 9 L-Histidine + 31 L-Isoleucine + 20 L-Lysine + 38 L-Leucine + 10 L-Methionine + 12 L-Asparagine + 16 L-Proline + 12 L-Glutamine + 25 L-Arginine + 17 L-Serine + 27 L-Threonine + 39 L-Valine + 2 L-Tryptophan + 5 L-Tyrosine + 419 ATP C10H12N5O13P3 + 838 GTP C10H12N5O14P3 → UAGCVT_enzyme + 419 AMP C10H12N5O7P + 419 Diphosphate + 838 GDP C10H12N5O11P2 + 838 Phosphate | cytosol | - | R_gene | -
UAGDP_enzyme | 135 L-Alanine + 12 L-Cysteine + 87 L-Aspartate + 78 L-Glutamate + 21 L-Phenylalanine + 147 Glycine + 36 L-Histidine + 90 L-Isoleucine + 75 L-Lysine + 135 L-Leucine + 27 L-Methionine + 72 L-Asparagine + 39 L-Proline + 60 L-Glutamine + 72 L-Arginine + 33 L-Serine + 90 L-Threonine + 117 L-Valine + 9 L-Tryptophan + 33 L-Tyrosine + 3 Magnesium + 1368 ATP C10H12N5O13P3 + 2736 GTP C10H12N5O14P3 → UAGDP_enzyme + 1368 AMP C10H12N5O7P + 1368 Diphosphate + 2736 GDP C10H12N5O11P2 + 2736 Phosphate | cytosol | - | R_gene | -
UAGPT3_enzyme | 54 L-Alanine + L-Cysteine + 12 L-Aspartate + 15 L-Glutamate + 8 L-Phenylalanine + 37 Glycine + 8 L-Histidine + 18 L-Isoleucine + 15 L-Lysine + 30 L-Leucine + 11 L-Methionine + 9 L-Asparagine + 19 L-Proline + 22 L-Glutamine + 21 L-Arginine + 15 L-Serine + 13 L-Threonine + 33 L-Valine + 9 L-Tryptophan + 5 L-Tyrosine + 355 ATP C10H12N5O13P3 + 710 GTP C10H12N5O14P3 → UAGPT3_enzyme + 355 AMP C10H12N5O7P + 355 Diphosphate + 710 GDP C10H12N5O11P2 + 710 Phosphate | cytosol | - | R_gene | -
UAMAGS_enzyme | 52 L-Alanine + 7 L-Cysteine + 25 L-Aspartate + 27 L-Glutamate + 13 L-Phenylalanine + 40 Glycine + 10 L-Histidine + 14 L-Isoleucine + 15 L-Lysine + 56 L-Leucine + 13 L-Methionine + 21 L-Asparagine + 17 L-Proline + 15 L-Glutamine + 22 L-Arginine + 21 L-Serine + 24 L-Threonine + 34 L-Valine + 3 L-Tryptophan + 9 L-Tyrosine + 438 ATP C10H12N5O13P3 + 876 GTP C10H12N5O14P3 → UAMAGS_enzyme + 438 AMP C10H12N5O7P + 438 Diphosphate + 876 GDP C10H12N5O11P2 + 876 Phosphate | cytosol | - | R_gene | -
UAMAS_enzyme | 54 L-Alanine + 2 L-Cysteine + 31 L-Aspartate + 31 L-Glutamate + 18 L-Phenylalanine + 41 Glycine + 17 L-Histidine + 30 L-Isoleucine + 12 L-Lysine + 43 L-Leucine + 15 L-Methionine + 20 L-Asparagine + 28 L-Proline + 19 L-Glutamine + 34 L-Arginine + 17 L-Serine + 29 L-Threonine + 38 L-Valine + L-Tryptophan + 11 L-Tyrosine + 491 ATP C10H12N5O13P3 + 982 GTP C10H12N5O14P3 → UAMAS_enzyme + 491 AMP C10H12N5O7P + 491 Diphosphate + 982 GDP C10H12N5O11P2 + 982 Phosphate | cytosol | - | R_gene | -
UAPGR_enzyme | 30 L-Alanine + 6 L-Cysteine + 15 L-Aspartate + 23 L-Glutamate + 11 L-Phenylalanine + 28 Glycine + 11 L-Histidine + 18 L-Isoleucine + 16 L-Lysine + 31 L-Leucine + 4 L-Methionine + 17 L-Asparagine + 17 L-Proline + 22 L-Glutamine + 14 L-Arginine + 14 L-Serine + 16 L-Threonine + 32 L-Valine + 7 L-Tryptophan + 10 L-Tyrosine + FAD + 342 ATP C10H12N5O13P3 + 684 GTP C10H12N5O14P3 → UAPGR_enzyme + 342 AMP C10H12N5O7P + 342 Diphosphate + 684 GDP C10H12N5O11P2 + 684 Phosphate | cytosol | - | R_gene | -
UDCPDP_enzyme | 29 L-Alanine + 2 L-Cysteine + 3 L-Aspartate + 15 L-Glutamate + 11 L-Phenylalanine + 15 Glycine + 6 L-Histidine + 16 L-Isoleucine + 10 L-Lysine + 32 L-Leucine + 5 L-Methionine + 3 L-Asparagine + 13 L-Proline + 11 L-Glutamine + 18 L-Arginine + 10 L-Serine + 15 L-Threonine + 21 L-Valine + 17 L-Tryptophan + 2 L-Tyrosine + 254 ATP C10H12N5O13P3 + 508 GTP C10H12N5O14P3 → UDCPDP_enzyme + 254 AMP C10H12N5O7P + 254 Diphosphate + 508 GDP C10H12N5O11P2 + 508 Phosphate | cytosol | - | R_gene | -
UDCPDPS_enzyme | 54 L-Alanine + 4 L-Cysteine + 24 L-Aspartate + 38 L-Glutamate + 22 L-Phenylalanine + 40 Glycine + 16 L-Histidine + 26 L-Isoleucine + 18 L-Lysine + 48 L-Leucine + 12 L-Methionine + 30 L-Asparagine + 14 L-Proline + 26 L-Glutamine + 40 L-Arginine + 26 L-Serine + 20 L-Threonine + 28 L-Valine + 12 L-Tryptophan + 8 L-Tyrosine + 4 Magnesium + 506 ATP C10H12N5O13P3 + 1012 GTP C10H12N5O14P3 → UDCPDPS_enzyme + 506 AMP C10H12N5O7P + 506 Diphosphate + 1012 GDP C10H12N5O11P2 + 1012 Phosphate | cytosol | - | R_gene | -
UGMDDS_enzyme | 64 L-Alanine + 4 L-Cysteine + 22 L-Aspartate + 23 L-Glutamate + 11 L-Phenylalanine + 39 Glycine + 9 L-Histidine + 23 L-Isoleucine + 16 L-Lysine + 54 L-Leucine + 9 L-Methionine + 23 L-Asparagine + 15 L-Proline + 18 L-Glutamine + 17 L-Arginine + 27 L-Serine + 31 L-Threonine + 37 L-Valine + 5 L-Tryptophan + 5 L-Tyrosine + 452 ATP C10H12N5O13P3 + 904 GTP C10H12N5O14P3 → UGMDDS_enzyme + 452 AMP C10H12N5O7P + 452 Diphosphate + 904 GDP C10H12N5O11P2 + 904 Phosphate | cytosol | - | R_gene | -
UHGADA_enzyme | 32 L-Alanine + 6 L-Cysteine + 25 L-Aspartate + 15 L-Glutamate + 18 L-Phenylalanine + 19 Glycine + 7 L-Histidine + 19 L-Isoleucine + 15 L-Lysine + 29 L-Leucine + 8 L-Methionine + 15 L-Asparagine + 12 L-Proline + 8 L-Glutamine + 18 L-Arginine + 12 L-Serine + 15 L-Threonine + 22 L-Valine + 2 L-Tryptophan + 8 L-Tyrosine + Zinc + 305 ATP C10H12N5O13P3 + 610 GTP C10H12N5O14P3 → UHGADA_enzyme + 305 AMP C10H12N5O7P + 305 Diphosphate + 610 GDP C10H12N5O11P2 + 610 Phosphate | cytosol | - | R_gene | -
UMPK_enzyme | 34 L-Alanine + L-Cysteine + 15 L-Aspartate + 17 L-Glutamate + 7 L-Phenylalanine + 12 Glycine + 6 L-Histidine + 11 L-Isoleucine + 7 L-Lysine + 28 L-Leucine + 4 L-Methionine + 5 L-Asparagine + 9 L-Proline + 9 L-Glutamine + 19 L-Arginine + 12 L-Serine + 8 L-Threonine + 20 L-Valine + L-Tryptophan + 2 L-Tyrosine + 227 ATP C10H12N5O13P3 + 454 GTP C10H12N5O14P3 → UMPK_enzyme + 227 AMP C10H12N5O7P + 227 Diphosphate + 454 GDP C10H12N5O11P2 + 454 Phosphate | cytosol | - | R_gene | -
UPP3MT_enzyme | 56 L-Alanine + 31 L-Aspartate + 23 L-Glutamate + 4 L-Phenylalanine + 12 Glycine + L-Histidine + 19 L-Isoleucine + 20 L-Lysine + 42 L-Leucine + 7 L-Methionine + 18 L-Asparagine + 13 L-Proline + 38 L-Glutamine + 18 L-Arginine + 29 L-Serine + 29 L-Threonine + 21 L-Valine + 6 L-Tryptophan + 6 L-Tyrosine + 393 ATP C10H12N5O13P3 + 786 GTP C10H12N5O14P3 → UPP3MT_enzyme + 393 AMP C10H12N5O7P + 393 Diphosphate + 786 GDP C10H12N5O11P2 + 786 Phosphate | cytosol | - | R_gene | -
UPP3S_enzyme | 26 L-Alanine + 4 L-Cysteine + 11 L-Aspartate + 17 L-Glutamate + 6 L-Phenylalanine + 15 Glycine + 7 L-Histidine + 11 L-Isoleucine + 5 L-Lysine + 38 L-Leucine + 4 L-Methionine + 4 L-Asparagine + 10 L-Proline + 21 L-Glutamine + 19 L-Arginine + 12 L-Serine + 10 L-Threonine + 14 L-Valine + 7 L-Tryptophan + 5 L-Tyrosine + 246 ATP C10H12N5O13P3 + 492 GTP C10H12N5O14P3 → UPP3S_enzyme + 246 AMP C10H12N5O7P + 246 Diphosphate + 492 GDP C10H12N5O11P2 + 492 Phosphate | cytosol | - | R_gene | -
UPPDC1_enzyme | 70 L-Alanine + 8 L-Cysteine + 44 L-Aspartate + 42 L-Glutamate + 24 L-Phenylalanine + 64 Glycine + 18 L-Histidine + 26 L-Isoleucine + 30 L-Lysine + 76 L-Leucine + 28 L-Methionine + 16 L-Asparagine + 40 L-Proline + 26 L-Glutamine + 44 L-Arginine + 22 L-Serine + 40 L-Threonine + 52 L-Valine + 10 L-Tryptophan + 28 L-Tyrosine + 708 ATP C10H12N5O13P3 + 1416 GTP C10H12N5O14P3 → UPPDC1_enzyme + 708 AMP C10H12N5O7P + 708 Diphosphate + 1416 GDP C10H12N5O11P2 + 1416 Phosphate | cytosol | - | R_gene | -
USHD_enzyme | 30 L-Alanine + 3 L-Cysteine + 14 L-Aspartate + 13 L-Glutamate + 13 L-Phenylalanine + 14 Glycine + 12 L-Histidine + 12 L-Isoleucine + 12 L-Lysine + 27 L-Leucine + 8 L-Methionine + 7 L-Asparagine + 10 L-Proline + 7 L-Glutamine + 15 L-Arginine + 9 L-Serine + 9 L-Threonine + 17 L-Valine + 4 L-Tryptophan + 4 L-Tyrosine + 2 Manganese + 240 ATP C10H12N5O13P3 + 480 GTP C10H12N5O14P3 → USHD_enzyme + 240 AMP C10H12N5O7P + 240 Diphosphate + 480 GDP C10H12N5O11P2 + 480 Phosphate | cytosol | - | R_gene | -
VALTA_enzyme | 168 L-Alanine + 18 L-Cysteine + 96 L-Aspartate + 132 L-Glutamate + 78 L-Phenylalanine + 180 Glycine + 48 L-Histidine + 120 L-Isoleucine + 72 L-Lysine + 126 L-Leucine + 48 L-Methionine + 60 L-Asparagine + 78 L-Proline + 60 L-Glutamine + 108 L-Arginine + 120 L-Serine + 90 L-Threonine + 150 L-Valine + 36 L-Tryptophan + 66 L-Tyrosine + 6 Pyridoxine 5'-phosphate + 1854 ATP C10H12N5O13P3 + 3708 GTP C10H12N5O14P3 → VALTA_enzyme + 1854 AMP C10H12N5O7P + 1854 Diphosphate + 3708 GDP C10H12N5O11P2 + 3708 Phosphate | cytosol | - | R_gene | -
VPAMTr_enzyme | 56 L-Alanine + 14 L-Cysteine + 36 L-Aspartate + 60 L-Glutamate + 38 L-Phenylalanine + 72 Glycine + 20 L-Histidine + 70 L-Isoleucine + 38 L-Lysine + 100 L-Leucine + 30 L-Methionine + 40 L-Asparagine + 58 L-Proline + 26 L-Glutamine + 40 L-Arginine + 28 L-Serine + 42 L-Threonine + 30 L-Valine + 12 L-Tryptophan + 24 L-Tyrosine + 2 Pyridoxine 5'-phosphate + 834 ATP C10H12N5O13P3 + 1668 GTP C10H12N5O14P3 → VPAMTr_enzyme + 834 AMP C10H12N5O7P + 834 Diphosphate + 1668 GDP C10H12N5O11P2 + 1668 Phosphate | cytosol | - | R_gene | -
ZN2tpp_enzyme | 34 L-Alanine + L-Cysteine + 4 L-Aspartate + 8 L-Glutamate + 11 L-Phenylalanine + 30 Glycine + 4 L-Histidine + 21 L-Isoleucine + 6 L-Lysine + 42 L-Leucine + 15 L-Methionine + 7 L-Asparagine + 15 L-Proline + 5 L-Glutamine + 4 L-Arginine + 18 L-Serine + 9 L-Threonine + 17 L-Valine + 2 L-Tryptophan + 4 L-Tyrosine + 257 ATP C10H12N5O13P3 + 514 GTP C10H12N5O14P3 → ZN2tpp_enzyme + 257 AMP C10H12N5O7P + 257 Diphosphate + 514 GDP C10H12N5O11P2 + 514 Phosphate | cytosol | - | R_gene | -
DHORDfum_enzyme | 74 L-Alanine + 8 L-Cysteine + 38 L-Aspartate + 46 L-Glutamate + 25 L-Phenylalanine + 60 Glycine + 17.5 L-Histidine + 40 L-Isoleucine + 32 L-Lysine + 72 L-Leucine + 20 L-Methionine + 26 L-Asparagine + 30 L-Proline + 27 L-Glutamine + 40 L-Arginine + 36 L-Serine + 39 L-Threonine + 54 L-Valine + 8 L-Tryptophan + 16 L-Tyrosine + 708.5 ATP C10H12N5O13P3 + 1417 GTP C10H12N5O14P3 → DHORDfum_enzyme + 708.5 AMP C10H12N5O7P + 708.5 Diphosphate + 1417 GDP C10H12N5O11P2 + 1417 Phosphate | cytosol | - | R_gene | -
DNMPPA_enzyme | 74 L-Alanine + 8 L-Cysteine + 38 L-Aspartate + 46 L-Glutamate + 25 L-Phenylalanine + 60 Glycine + 17.5 L-Histidine + 40 L-Isoleucine + 32 L-Lysine + 72 L-Leucine + 20 L-Methionine + 26 L-Asparagine + 30 L-Proline + 27 L-Glutamine + 40 L-Arginine + 36 L-Serine + 39 L-Threonine + 54 L-Valine + 8 L-Tryptophan + 16 L-Tyrosine + 708.5 ATP C10H12N5O13P3 + 1417 GTP C10H12N5O14P3 → DNMPPA_enzyme + 708.5 AMP C10H12N5O7P + 708.5 Diphosphate + 1417 GDP C10H12N5O11P2 + 1417 Phosphate | cytosol | - | R_gene | -
FTHFLi_enzyme | 74 L-Alanine + 8 L-Cysteine + 38 L-Aspartate + 46 L-Glutamate + 25 L-Phenylalanine + 60 Glycine + 17.5 L-Histidine + 40 L-Isoleucine + 32 L-Lysine + 72 L-Leucine + 20 L-Methionine + 26 L-Asparagine + 30 L-Proline + 27 L-Glutamine + 40 L-Arginine + 36 L-Serine + 39 L-Threonine + 54 L-Valine + 8 L-Tryptophan + 16 L-Tyrosine + 708.5 ATP C10H12N5O13P3 + 1417 GTP C10H12N5O14P3 → FTHFLi_enzyme + 708.5 AMP C10H12N5O7P + 708.5 Diphosphate + 1417 GDP C10H12N5O11P2 + 1417 Phosphate | cytosol | - | R_gene | -
MG2t3_2pp_enzyme | 74 L-Alanine + 8 L-Cysteine + 38 L-Aspartate + 46 L-Glutamate + 25 L-Phenylalanine + 60 Glycine + 17.5 L-Histidine + 40 L-Isoleucine + 32 L-Lysine + 72 L-Leucine + 20 L-Methionine + 26 L-Asparagine + 30 L-Proline + 27 L-Glutamine + 40 L-Arginine + 36 L-Serine + 39 L-Threonine + 54 L-Valine + 8 L-Tryptophan + 16 L-Tyrosine + 708.5 ATP C10H12N5O13P3 + 1417 GTP C10H12N5O14P3 → MG2t3_2pp_enzyme + 708.5 AMP C10H12N5O7P + 708.5 Diphosphate + 1417 GDP C10H12N5O11P2 + 1417 Phosphate | cytosol | - | R_gene | -
OPHHX3_enzyme | 74 L-Alanine + 8 L-Cysteine + 38 L-Aspartate + 46 L-Glutamate + 25 L-Phenylalanine + 60 Glycine + 17.5 L-Histidine + 40 L-Isoleucine + 32 L-Lysine + 72 L-Leucine + 20 L-Methionine + 26 L-Asparagine + 30 L-Proline + 27 L-Glutamine + 40 L-Arginine + 36 L-Serine + 39 L-Threonine + 54 L-Valine + 8 L-Tryptophan + 16 L-Tyrosine + 708.5 ATP C10H12N5O13P3 + 1417 GTP C10H12N5O14P3 → OPHHX3_enzyme + 708.5 AMP C10H12N5O7P + 708.5 Diphosphate + 1417 GDP C10H12N5O11P2 + 1417 Phosphate | cytosol | - | R_gene | -
PDX5PO2_enzyme | 74 L-Alanine + 8 L-Cysteine + 38 L-Aspartate + 46 L-Glutamate + 25 L-Phenylalanine + 60 Glycine + 17.5 L-Histidine + 40 L-Isoleucine + 32 L-Lysine + 72 L-Leucine + 20 L-Methionine + 26 L-Asparagine + 30 L-Proline + 27 L-Glutamine + 40 L-Arginine + 36 L-Serine + 39 L-Threonine + 54 L-Valine + 8 L-Tryptophan + 16 L-Tyrosine + 708.5 ATP C10H12N5O13P3 + 1417 GTP C10H12N5O14P3 → PDX5PO2_enzyme + 708.5 AMP C10H12N5O7P + 708.5 Diphosphate + 1417 GDP C10H12N5O11P2 + 1417 Phosphate | cytosol | - | R_gene | -
PR: Ribosome expression | 1106 L-Alanine + 54 L-Cysteine + 818 L-Glutamate + 529 L-Aspartate + 853 Glycine + 308 L-Phenylalanine + 602 L-Isoleucine + 216 L-Histidine + 919 L-Lysine + 277 L-Methionine + 739 L-Leucine + 365 L-Asparagine + 385 L-Glutamine + 345 L-Proline + 482 L-Serine + 848 L-Arginine + 547 L-Threonine + 59 L-Tryptophan + 962 L-Valine + 199 L-Tyrosine + 10614 ATP C10H12N5O13P3 + 21228 GTP C10H12N5O14P3 → Ribosome + 10614 AMP C10H12N5O7P + 10614 Diphosphate + 21228 GDP C10H12N5O11P2 + 21228 Phosphate | cytosol | - | R_gene | -
GRXR: Glutaredoxin reductase | Glutaredoxin (oxidized) + 2 Reduced glutathione → Glutaredoxin (reduced) + Oxidized glutathione | cytosol | 1.8.4.2 | R_GRXR_enzyme_gene | -
QuotaP: Production of protein quota | 4.42318e-05 [2Fe-2S] iron-sulfur cluster + 0.000442318 [4Fe-4S] iron-sulfur cluster + 0.873901 L-Alanine + 0.503205 L-Arginine + 0.41008 L-Asparagine + 0.41008 L-Aspartate + 0.00885486 Calcium + 4.25306e-05 Co2+ + 0.00120617 Copper + 0.155798 L-Cysteine + 0.000379373 FAD + 0.0114237 Fe2+ + 0.447694 L-Glutamine + 0.447694 L-Glutamate + 1.04224 Glycine + 0.16117 L-Histidine + 0.494256 L-Isoleucine + 0.332062 Potassium + 0.766452 L-Leucine + 0.583792 L-Lysine + 0.261461 L-Methionine + 0.0147581 Magnesium + 0.00117554 Manganese + 0.00311494 NAD+ + 0.315186 L-Phenylalanine + 0.000379373 Protoheme C34H30FeN4O4 + 0.376072 L-Proline + 0.367107 L-Serine + 0.000379373 Siroheme C42H36FeN4O16 + 0.000379373 Thiamine diphosphate + 0.431583 L-Threonine + 0.0967026 L-Tryptophan + 0.234599 L-Tyrosine + 0.719889 L-Valine + 0.000580117 Zinc + 0.365933 GTP C10H12N5O14P3 + 92.0783 ATP C10H12N5O13P3 → 92.0783 AMP C10H12N5O7P + 92.0783 Diphosphate + 0.365933 GDP C10H12N5O11P2 + 0.365933 Phosphate + Protein quota | cytosol | - | R_gene | -
QuotaR: Production of small molecules quota | 3.09602e-05 10-Formyltetrahydrofolate + 4.30195e-05 2-Octaprenyl-6-hydroxyphenol + 2.62332e-05 S-Adenosyl-L-methionine + 2.77114 ATP C10H12N5O13P3 + 5.69472e-05 Bis-molybdopterin guanine dinucleotide + 1.43307e-07 Biotin + 5.43444e-05 Chloride + 0.000129515 CoA + 0.0188386 CTP C9H12N3O14P3 + 0.00375394 DATP C10H12N5O12P3 + 0.00368487 DCTP C9H12N3O13P3 + 0.00400333 DGTP C10H12N5O13P3 + 0.00368448 DTTP C10H13N2O14P3 + 0.000128414 Iron (Fe3+) + 0.0113631 GTP C10H12N5O14P3 + 0.257856 H2O + 2.99095e-05 5,10-Methylenetetrahydrofolate + 3.29694e-07 Molybdate + 9.74653e-05 NADP+ + 0.000218577 Ammonium + 5.58313e-06 Nickel + 1.60984e-05 Pyridoxal 5'-phosphate + 2.47173e-05 Riboflavin C17H20N4O6 + 0.000122726 Sulfate + 2.91207e-05 5,6,7,8-Tetrahydrofolate + 0.0203747 UTP C9H11N2O15P3 + 1.89558 Phosphate → 3.96155 ADP C10H12N5O10P2 + 0.0160145 H+ + 0.0137318 Diphosphate + Small molecules quota | cytosol | - | - | -